Exchange and demand reactions in Escherichia coli str. K-12 substr. MG1655
Subsystem of m9-EX_glc__D_e:10.0-EX_ade_e:8.33Context_Model (extrevaro/e-merlin), a genome-scale metabolic model of Escherichia coli str. K-12 substr. MG1655. It holds 33 reactions.

Boundary reactions, extracellular space, both ways: CO2; Co2+; D-Glucose; Reduced glutathione; H+; H2O; Potassium; Copper; Adenine; L-Methionine; Magnesium; Manganese; Molybdate; Ammonium; Calcium; Cob(I)alamin; Nickel; Chloride; Phosphate; Zinc; Sulfate; Fe2+; Iron (Fe3+).

Boundary reactions, extracellular space, leaves the system: Glycine; Glycolate C2H3O3; Hydrogen sulfide; 5-Methylthio-D-ribose; Acetate; Methanol; Cys Gly C5H10N2O3S; Succinate; Ethanol; Formate.